Starch and sucrose metabolism in Mycoplasma pneumoniae (strain ATCC 15531 / NBRC 14401 / NCTC 10119 / FH)
Subsystem of Path2Models BMID000000142750, a genome-scale metabolic model of Mycoplasma pneumoniae (strain ATCC 15531 / NBRC 14401 / NCTC 10119 / FH). It holds 4 reactions and 3 genes.
The model assigns no subsystems; reactions are grouped by the KEGG pathway of their KEGG reaction, so a group may be only a fragment of its pathway. Arrows are two-way because the pipeline did not curate directions.

1. alpha-D-Glucose 6-phosphate ketol-isomerase (MNXR35757_i), EC 5.3.1.9
   beta-D-fructofuranose 6-phosphate(2-) ⇌ alpha-D-glucose 6-phosphate(2-)  (intracellular)
   Genes: MPNE_0282

2. UTP:alpha-D-glucose-1-phosphate uridylyltransferase (MNXR37123_i), EC 2.7.7.9
   H(+) + diphosphate(3-) + UDP-D-glucose(2-) ⇌ H(+) + UTP (3-) + alpha-D-glucose 1-phosphate(2-)  (intracellular)
   Genes: MPNE_0777

3. R02780 (MNXR15148_i), EC 2.7.1.69
   2 H(+) + alpha,alpha-trehalose 6-phosphate(2-) + Protein histidine ⇌ alpha,alpha-trehalose + Protein N(pi)-phospho-L-histidine  (intracellular)
   Genes: MPNE_0239

4. Protein-N(pai)-phosphohistidine:sugar N(pai)-phosphotransferase (MNXR15560_i), EC 2.7.1.69
   2 H(+) + maltose 6'-phosphate(2-) + Protein histidine ⇌ maltose + Protein N(pi)-phospho-L-histidine  (intracellular)
   Genes: MPNE_0239